Glycoprotein Metabolism in Saccharomyces cerevisiae S288C
Subsystem of CBS7960 (cdanielmachado/yeast_36_strains), a genome-scale metabolic model of Saccharomyces cerevisiae S288C. It holds 7 reactions and 16 genes.
The model file names no subsystems; reactions are grouped by the subsystem or pathway that their identifiers have in BiGG, VMH, KEGG or MetaCyc, so a group may be only a fragment of its pathway.

- CTP + Dolichol => CDP + Dolichol phosphate + H+ in the cytosol. Dolichol kinase (EC 2.7.1.108), encoded by SEC59.
- Dolichol phosphate [cytosol] + GDP-D-mannose [cytosol] => Dolichyl phosphate D mannose [endoplasmic reticulum] + GDP [cytosol]. Dolichyl phosphate D mannosyltransferase, encoded by DPM1.
- Dolichyl phosphate D mannose => Dolichol phosphate + H+ + Mannan in the endoplasmic reticulum. Dolichyl phosphate mannose  protein mannosyltransferase  endoplasmic reticular, encoded by PMT5 or PMT3 or (PMT1 and PMT2) or PMT4 or PMT6.
- GDP-D-mannose + Beta D Mannosyldiacetylchitobiosyldiphosphodolichol => GDP + H+ + Alpha D mannosyl beta D mannosyl diacylchitobiosyldiphosphodolichol in the golgi apparatus. Glycolipid 1 3 alpha D mannosyltransferase  Golgi apparatus (EC 2.4.1.132), no gene assigned.
- GDP-D-mannose + Alpha D mannosyl beta D mannosyl diacylchitobiosyldiphosphodolichol => GDP + H+ + alpha D mannosyl 2 beta D mannosyl diacetylchitobiosyldiphosphodolichol in the golgi apparatus. Glycolipid 1 6 alpha D mannosyltransferase  Golgi apparatus, no gene assigned.
- GDP-D-mannose + alpha D mannosyl 2 beta D mannosyl diacetylchitobiosyldiphosphodolichol => GDP + H+ + alpha D mannosyl 3 beta D mannosyl diacetylchitodiphosphodolichol in the golgi apparatus. Glycolipid 1 2 alpha D mannosyltransferase  Golgi apparatus (EC 2.4.1.131), encoded by KTR6 or KTR4 or KTR2 or KRE2 or KTR1 or KTR3 or KTR5 or YUR1.
- GDP-D-mannose + alpha D mannosyl 3 beta D mannosyl diacetylchitodiphosphodolichol => GDP + H+ + alpha D Mannosyl 4 beta D mannosyl diacetylchitobiosyldiphosphodolichol in the golgi apparatus. Glycolipid 1 2 alpha D mannosyltransferase  Golgi apparatus (EC 2.4.1.131), encoded by KTR6 or KTR4 or KTR2 or KRE2 or KTR1 or KTR3 or KTR5 or YUR1.

Genes: SEC59, PMT5, PMT3, PMT1, PMT2, PMT4, PMT6, DPM1, KTR6, KTR4, KTR2, KRE2, KTR1, KTR3, KTR5, YUR1